One subsystem of paralleltestYl (jdtibochab/sensitivityAnalysis), a genome-scale metabolic model of Yarrowia lipolytica CLIB122: 5 reactions.

- complex sphingolipid [Golgi apparatus] <=> complex sphingolipid [cytosol]. complex sphingolipid transport, no gene assigned.
- GDP [Golgi apparatus] <=> GDP [cytosol]. GDP transport, no gene assigned.
- GDP-D-mannose [cytosol] <=> GDP-D-mannose [Golgi apparatus]. GDP-alpha-D-mannose transport, no gene assigned.
- H+ [cytosol] <=> H+ [Golgi apparatus]. H+ diffusion, no gene assigned.
- H2O [cytosol] <=> H2O [Golgi apparatus]. water diffusion, no gene assigned.

Subsystem: Transport, Golgi